# Cardiolipin Biosynthesis CL(18:2(9Z,12Z)/18:0/20:4(5Z,8Z,11Z,14Z)/20:3(11Z,14Z,17Z)) (PW300726)

Organism: Mus musculus
Category: Metabolic
Propagated by homology from PW219018

## Description
Cardiolipin (CL) is an important component of the inner mitochondrial membrane where it constitutes about 20% of the total lipid composition. It is essential for the optimal function of numerous enzymes that are involved in mitochondrial energy metabolism (Wikipedia). Cardiolipin biosynthesis occurs mainly in the mitochondria, but there also exists an alternative synthesis route for CDP-diacylglycerol that takes place in the endoplasmic reticulum. This second route may supplement this pathway. All membrane-localized enzymes are coloured dark green in the image. First, dihydroxyacetone phosphate (or glycerone phosphate) from glycolysis is used by the cytosolic enzyme glycerol-3-phosphate dehydrogenase [NAD(+)] to synthesize sn-glycerol 3-phosphate. Second, the mitochondrial outer membrane enzyme glycerol-3-phosphate acyltransferase esterifies an acyl-group to the sn-1 position of sn-glycerol 3-phosphate to form 1-acyl-sn-glycerol 3-phosphate (lysophosphatidic acid or LPA). Third, the enzyme 1-acyl-sn-glycerol-3-phosphate acyltransferase converts LPA into phosphatidic acid (PA or 1,2-diacyl-sn-glycerol 3-phosphate) by esterifying an acyl-group to the sn-2 position of the glycerol backbone. PA is then transferred to the inner mitochondrial membrane to continue cardiolipin synthesis. Fourth, magnesium-dependent phosphatidate cytidylyltransferase catalyzes the conversion of PA into CDP-diacylglycerol. Fifth, CDP-diacylglycerol--glycerol-3-phosphate 3-phosphatidyltransferase synthesizes phosphatidylglycerophosphate (PGP). Sixth, phosphatidylglycerophosphatase and protein-tyrosine phosphatase dephosphorylates PGP to form phosphatidylglycerol (PG). Last, cardiolipin synthase catalyzes the synthesis of cardiolipin by transferring a phosphatidyl group from a second CDP-diacylglycerol to PG. It requires a divalent metal cation cofactor.

## Reactions among these elements
1. Dihydroxyacetone phosphate + NADH => Glycerol 3-phosphate + NAD; catalysed by Glycerol-3-phosphate dehydrogenase [NAD(+)], cytoplasmic (Gpd1)
2. Linoleoyl-CoA + Glycerol 3-phosphate => Coenzyme A + LysoPA(18:2(9Z,12Z)/0:0); catalysed by Glycerol-3-phosphate acyltransferase (Gpam), glycerol-3-phosphate acyltransferase
3. LysoPA(18:2(9Z,12Z)/0:0) + Stearoyl-CoA => PA(18:2(9Z,12Z)/18:0) + Coenzyme A; catalysed by 1-Acyl-sn-glycerol-3-phosphate acyltransferase epsilon (Agpat5)
4. Cytidine triphosphate + PA(18:2(9Z,12Z)/18:0) => Pyrophosphate + CDP-DG(18:2(9Z,12Z)/18:0); catalysed by Phosphatidate cytidylyltransferase 2 (Cds2)
5. CDP-DG(18:2(9Z,12Z)/18:0) + Glycerol 3-phosphate => PGP(18:2(9Z,12Z)/18:0) + Cytidine monophosphate; catalysed by CDP-diacylglycerol--glycerol-3-phosphate 3-phosphatidyltransferase, mitochondrial (Pgs1)

## Proteins
Glycerol-3-phosphate dehydrogenase [NAD(+)], cytoplasmic (Gpd1, P13707); Glycerol-3-phosphate dehydrogenase [NAD(+)], cytoplasmic (Gpd1, Q5DTS5); 1-Acyl-sn-glycerol-3-phosphate acyltransferase epsilon (Agpat5, Q9D1E8); 1-acyl-sn-glycerol-3-phosphate acyltransferase epsilon (Agpat5, Q8CGN6); Phosphatidate cytidylyltransferase 2 (Cds2, Q99L43); Phosphatidate cytidylyltransferase 2 (Cds2, Q6NSU1); CDP-diacylglycerol--glycerol-3-phosphate 3-phosphatidyltransferase, mitochondrial (Pgs1, Q8BHF7); CDP-diacylglycerol--glycerol-3-phosphate 3-phosphatidyltransferase, mitochondrial (Pgs1, Q8R4R7); Phosphatidylglycerophosphatase and protein-tyrosine phosphatase 1 (Ptpmt1, Q66GT5); Phosphatidylglycerophosphatase and protein-tyrosine phosphatase 1 (Ptpmt1, Q9D622); Glycerol-3-phosphate acyltransferase; Cardiolipin synthase

## Genes in the diagram
Gpam, Crls1

## Metabolites
CDP-DG(18:2(9Z,12Z)/18:0); Coenzyme A; Cytidine monophosphate; Cytidine triphosphate; Dihydroxyacetone phosphate; Glycerol 3-phosphate; Hydrogen Ion; Linoleoyl-CoA; LysoPA(18:2(9Z,12Z)/0:0); NAD; NADH; PA(18:2(9Z,12Z)/18:0); PG(16:0/16:0); PGP(18:2(9Z,12Z)/18:0); Phosphate; Pyrophosphate; Stearoyl-CoA; Water